Synthesis and degradation of ketone bodies in Rickettsia rickettsii str. Brazil
Subsystem of Path2Models BMID000000140904, a genome-scale metabolic model of Rickettsia rickettsii str. Brazil. It holds 2 reactions and 3 genes.
The model assigns no subsystems; reactions are grouped by the KEGG pathway of their KEGG reaction, so a group may be only a fragment of its pathway. Arrows are two-way because the pipeline did not curate directions.

1. (R)-3-Hydroxybutanoate:NAD+ oxidoreductase (MNXR943_i), EC 1.1.1.30
   (R)-3-hydroxybutanoate + NAD(+) ⇌ H(+) + NADH(2-) + acetoacetate  (intracellular)
   Genes: RPN_06930

2. succinyl-CoA:acetoacetate CoA-transferase (MNXR3946_i), EC 2.8.3.5
   acetoacetate + succinyl-CoA(5-) ⇌ acetoacetyl-CoA(4-) + succinate(2-)  (intracellular)
   Genes: RPN_01990 or RPN_01995

Genes: RPN_06930, RPN_01990, RPN_01995